Published model iJR904: Ubiquinone and other terpenoid-quinone biosynthesis
Organism: Escherichia coli str. K-12 substr. MG1655
1 reaction and 2 genes.
The model file names no subsystems; reactions are grouped by the subsystem or pathway that their identifiers have in BiGG, VMH, KEGG or MetaCyc, so a group may be only a fragment of its pathway.

1. Isochorismate Synthase
   chorismate -> Isochorismate  (cytosol)
   Genes: menF or entC

Genes: menF, entC